AGORA2 Salmonella enterica subsp enterica serovar Enteritidis str 78 1757: Glycine, serine, alanine, and threonine metabolism
Organism: Salmonella enterica subsp enterica serovar Enteritidis str 78 1757
18 reactions and 24 genes.

reaction | equation | compartment | EC | gene rule | PMID
aspartate kinase, irreversible | L-aspartate + ATP -> 4-Phospho-L-aspartate + ADP | cytosol | - | 926036.3.191.peg or 926036.3.614.peg or 926036.3.977.peg | -
aspartate-semialdehyde dehydrogenase | L-Aspartate 4-semialdehyde + NADP+ + phosphate <-> 4-Phospho-L-aspartate + H+ + NADPH | cytosol | 1.2.1.11 | 926036.3.3867_2.peg | -
Choline sulfate sulfohydrolase | Choline sulfate + H2O -> Choline + H+ + sulfate | cytosol | 3.1.6.6 | SEEE1757_RS40545 | -
homoserine dehydrogenase (NADH) | L-homoserine + NAD+ <-> L-Aspartate 4-semialdehyde + H+ + NADH | cytosol | 1.1.1.3 | 926036.3.191_1.peg or 926036.3.614_1.peg | -
homoserine dehydrogenase (NADPH) | L-homoserine + NADP+ <-> L-Aspartate 4-semialdehyde + H+ + NADPH | cytosol | 1.1.1.3 | 926036.3.191.peg or 926036.3.614.peg | -
homoserine kinase | ATP + L-homoserine -> ADP + H+ + O-phosphonato-L-homoserine(2-) | cytosol | 2.7.1.39 | 926036.3.613_6.peg | -
Threonine Synthase | H2O + O-phosphonato-L-homoserine(2-) -> phosphate + L-threonine | cytosol | 4.2.3.1 | 926036.3.612.peg | -
Threonine aldolase | L-threonine -> Acetaldehyde + Glycine | cytosol | - | 926036.3.1864.peg | -
glycine-cleavage complex | Glycine + H+ + Lipoylprotein -> S-Aminomethyldihydrolipoylprotein + CO2 | cytosol | 1.4.4.2 | SEEE1757_RS29695 | -
glycine cleavage complex | S-Aminomethyldihydrolipoylprotein + 5,6,7,8-Tetrahydrofolate -> Dihydrolipolprotein + 5,10-Methylenetetrahydrofolate + Ammonium | cytosol | 2.1.2.10 | SEEE1757_RS29705 and SEEE1757_RS29700 | -
glycine-cleavage complex | Dihydrolipolprotein + NAD+ -> H+ + Lipoylprotein + NADH | cytosol | 1.8.1.4 | (SEEE1757_RS29700 and SEEE1757_RS29695) or (unknown gene and SEEE1757_RS29700 and unknown gene) | -
Glycine Hydroxymethyltransferase, Reversible | L-serine + 5,6,7,8-Tetrahydrofolate <-> Glycine + H2O + 5,10-Methylenetetrahydrofolate | cytosol | 2.1.2.1 | 926036.3.186.peg or 926036.3.4188.peg | -
glycine C-acetyltransferase irreversible | Acetyl-CoA + Glycine -> L-2-amino-3-oxobutanoic acid + CoA | cytosol | - | 926036.3.1536_4.peg | -
L-threonine dehydrogenase | NAD+ + L-threonine -> L-2-amino-3-oxobutanoic acid + H+ + NADH | cytosol | 1.1.1.103 | 926036.3.1537.peg | -
L-Threonine Deaminase | L-threonine -> 2-Oxobutanoate + Ammonium | cytosol | 4.3.1.19 | 926036.3.1575_2.peg or 926036.3.549_3.peg | -
Phosphoserine Transaminase | 3-phosphonatooxypyruvate(3-) + L-glutamate -> 2-Oxoglutarate + O-Phospho-L-serine | cytosol | 2.6.1.52 | 926036.3.1903_2.peg | -
Phosphoserine Phosphatase (L-Serine) | H2O + O-Phospho-L-serine -> phosphate + L-serine | cytosol | 3.1.3.3 | 926036.3.3246_4.peg or 926036.3.636_4.peg or 926036.3.637_4.peg | -
d_Serine deaminase | D-serine -> Ammonium + Pyruvate | cytosol | 4.3.1.18 | SEEE1757_RS30580 | -

Genes: 926036.3.3867_2.peg, 926036.3.191.peg, 926036.3.614.peg, 926036.3.977.peg, SEEE1757_RS40545, SEEE1757_RS29695, SEEE1757_RS29705, SEEE1757_RS29700, 926036.3.186.peg, 926036.3.4188.peg, 926036.3.1536_4.peg, 926036.3.191_1.peg, 926036.3.614_1.peg, 926036.3.613_6.peg, 926036.3.1903_2.peg, 926036.3.3246_4.peg, 926036.3.636_4.peg, 926036.3.637_4.peg, SEEE1757_RS30580, 926036.3.1864.peg, 926036.3.1537.peg, 926036.3.1575_2.peg, 926036.3.549_3.peg, 926036.3.612.peg